Model Exported from COBRA Toolbox (emilpaulitz/PCM), a genome-scale metabolic model of Arabidopsis thaliana: subsystems with one or two reactions (part 1 of 2)

MetaCyc:L-glutamate biosynthesis V
1. L-glutamate:ferredoxin oxidoreductase (transaminating), EC 1.4.7.1
   alpha-Ketoglutarate, 2-Oxoglutarate + Glutamine + 2 H+, proton + 2 Reduced ferredoxin -> 2 Glutamate + 2 Oxidized ferredoxin  (chloroplast)
   Genes: LOC125213241 or LOC125213411 or lcl_NC_062967.1_prot_XP_047969628.1_6877 or lcl_NC_062967.1_prot_XP_047969897.1_1258 or lcl_NC_062967.1_prot_XP_047969898.1_1259 or lcl_NC_062967.1_prot_XP_047969899.1_1260 or lcl_NC_062967.1_prot_XP_047969900.1_1261 or lcl_NC_062970.1_prot_XP_047951227.1_1432

MetaCyc:ammonia assimilation cycle II
1. L-glutamate:ferredoxin oxidoreductase (transaminating), EC 1.4.7.1
   alpha-Ketoglutarate, 2-Oxoglutarate + Glutamine + 2 H+, proton + 2 Reduced ferredoxin -> 2 Glutamate + 2 Oxidized ferredoxin  (chloroplast)
   Genes: LOC125213241 or LOC125213411 or lcl_NC_062967.1_prot_XP_047969628.1_6877 or lcl_NC_062967.1_prot_XP_047969897.1_1258 or lcl_NC_062967.1_prot_XP_047969898.1_1259 or lcl_NC_062967.1_prot_XP_047969899.1_1260 or lcl_NC_062967.1_prot_XP_047969900.1_1261 or lcl_NC_062970.1_prot_XP_047951227.1_1432
2. Gln synthetase, EC 6.3.1.2
   Adenosine 5-triphosphate + Ammonia + Glutamate -> Adenosine 5-diphosphate + Orthophosphate + Glutamine + H+, proton  (chloroplast)
   Genes: LOC125222952 or lcl_NC_062965.1_prot_XP_047955319.1_1778 or lcl_NC_062967.1_prot_XP_047968488.1_4141 or lcl_NC_062967.1_prot_XP_047970944.1_9348 or lcl_NC_062967.1_prot_XP_047970945.1_9347 or lcl_NC_062968.1_prot_XP_047981815.1_7925 or lcl_NC_062968.1_prot_XP_047981816.1_7926 or lcl_NC_062970.1_prot_XP_047950618.1_4275

MetaCyc:glutamate-glutamine shuttle
1. L-glutamate:ferredoxin oxidoreductase (transaminating), EC 1.4.7.1
   alpha-Ketoglutarate, 2-Oxoglutarate + Glutamine + 2 H+, proton + 2 Reduced ferredoxin -> 2 Glutamate + 2 Oxidized ferredoxin  (chloroplast)
   Genes: LOC125213241 or LOC125213411 or lcl_NC_062967.1_prot_XP_047969628.1_6877 or lcl_NC_062967.1_prot_XP_047969897.1_1258 or lcl_NC_062967.1_prot_XP_047969898.1_1259 or lcl_NC_062967.1_prot_XP_047969899.1_1260 or lcl_NC_062967.1_prot_XP_047969900.1_1261 or lcl_NC_062970.1_prot_XP_047951227.1_1432
2. Gln synthetase, EC 6.3.1.2
   Adenosine 5-triphosphate + Ammonia + Glutamate -> Adenosine 5-diphosphate + Orthophosphate + Glutamine + H+, proton  (chloroplast)
   Genes: LOC125222952 or lcl_NC_062965.1_prot_XP_047955319.1_1778 or lcl_NC_062967.1_prot_XP_047968488.1_4141 or lcl_NC_062967.1_prot_XP_047970944.1_9348 or lcl_NC_062967.1_prot_XP_047970945.1_9347 or lcl_NC_062968.1_prot_XP_047981815.1_7925 or lcl_NC_062968.1_prot_XP_047981816.1_7926 or lcl_NC_062970.1_prot_XP_047950618.1_4275

MetaCyc:L-glutamate biosynthesis IV
1. L-glutamate:NAD+ oxidoreductase (transaminating), EC 1.4.1.14
   Nicotinamide adenine dinucleotide - reduced + alpha-Ketoglutarate, 2-Oxoglutarate + Glutamine + H+, proton -> Nicotinamide adenine dinucleotide + 2 Glutamate  (chloroplast)
   Genes: lcl_NC_062967.1_prot_XP_047969628.1_6877 or lcl_NC_062967.1_prot_XP_047969897.1_1258 or lcl_NC_062967.1_prot_XP_047969898.1_1259 or lcl_NC_062967.1_prot_XP_047969899.1_1260 or lcl_NC_062967.1_prot_XP_047969900.1_1261

MetaCyc:ammonia assimilation cycle I
1. L-glutamate:NAD+ oxidoreductase (transaminating), EC 1.4.1.14
   Nicotinamide adenine dinucleotide - reduced + alpha-Ketoglutarate, 2-Oxoglutarate + Glutamine + H+, proton -> Nicotinamide adenine dinucleotide + 2 Glutamate  (chloroplast)
   Genes: lcl_NC_062967.1_prot_XP_047969628.1_6877 or lcl_NC_062967.1_prot_XP_047969897.1_1258 or lcl_NC_062967.1_prot_XP_047969898.1_1259 or lcl_NC_062967.1_prot_XP_047969899.1_1260 or lcl_NC_062967.1_prot_XP_047969900.1_1261
2. Gln synthetase, EC 6.3.1.2
   Adenosine 5-triphosphate + Ammonia + Glutamate -> Adenosine 5-diphosphate + Orthophosphate + Glutamine + H+, proton  (chloroplast)
   Genes: LOC125222952 or lcl_NC_062965.1_prot_XP_047955319.1_1778 or lcl_NC_062967.1_prot_XP_047968488.1_4141 or lcl_NC_062967.1_prot_XP_047970944.1_9348 or lcl_NC_062967.1_prot_XP_047970945.1_9347 or lcl_NC_062968.1_prot_XP_047981815.1_7925 or lcl_NC_062968.1_prot_XP_047981816.1_7926 or lcl_NC_062970.1_prot_XP_047950618.1_4275

MetaCyc:glutathione-peroxide redox reactions
1. glutathione:NADP+ oxidoreductase, EC 1.8.1.7
   Nicotinamide adenine dinucleotide phosphate - reduced + H+, proton + Glutathione disulfide -> Nicotinamide adenine dinucleotide phosphate + 2 Glutathione  (chloroplast)
   Genes: LOC125222248
2. glutathione:hydrogen-peroxide oxidoreductase, EC 1.11.1.9
   Hydrogen peroxide + 2 Glutathione -> 2 H2O, water + Glutathione disulfide  (chloroplast)
   Genes: GPX7
   Note: Imported from aragem model, gpr from Uniprot

MetaCyc:UTP and CTP de novo biosynthesis
1. ATP:UMP phosphotransferase, EC 2.7.4.14, 2.7.4.22
   Adenosine 5-triphosphate + Uridine 5-phosphate <-> Adenosine 5-diphosphate + Uridine diphosphate  (chloroplast)
   Genes: AT3G18680
2. ATP:UDP phosphotransferase, EC 2.7.4.6
   Adenosine 5-triphosphate + Uridine diphosphate -> Adenosine 5-diphosphate + Uridine triphosphate  (chloroplast)
   Genes: LOC125211145 or LOC125216662

MetaCyc:ethanol degradation II
1. acetaldehyde:NAD+ oxidoreductase, EC 1.2.1.3, 1.2.1.5
   H2O, water + Nicotinamide adenine dinucleotide + Acetaldehyde -> Nicotinamide adenine dinucleotide - reduced + Acetate + 2 H+, proton  (chloroplast)
   Genes: ALDH3I1
   Note: Imported from aragem model, gpr from Uniprot
2. Acetate:CoA ligase (AMP-forming), EC 6.2.1.1
   Adenosine 5-triphosphate + Coenzyme A + Acetate -> Diphosphate, Pyrophosphate + Adenosine 5-monophosphate + [FA0705] CoA 2:0 [Acetyl coenzyme A]  (chloroplast)
   Genes: lcl_NC_062965.1_prot_XP_047979740.1_6175

MetaCyc:L-glutamine degradation I
1. L-glutamine amidohydrolase, EC 1.4.7.1, 2.6.1.85, 6.3.4.2, 6.3.5.5
   H2O, water + Glutamine -> Ammonia + Glutamate  (chloroplast)
   Genes: lcl_NC_062967.1_prot_XP_047969628.1_6877 or lcl_NC_062967.1_prot_XP_047969897.1_1258 or lcl_NC_062967.1_prot_XP_047969898.1_1259 or lcl_NC_062967.1_prot_XP_047969899.1_1260 or lcl_NC_062967.1_prot_XP_047969900.1_1261 or lcl_NC_062970.1_prot_XP_047951227.1_1432

MetaCyc:L-alanine biosynthesis II
1. L-alanine:2-oxoglutarate aminotransferase, EC 2.6.1.2
   alpha-Ketoglutarate, 2-Oxoglutarate + L-Alanine <-> Pyruvate + Glutamate  (chloroplast)
   Genes: lcl_NC_062966.1_prot_XP_047957601.1_4508 or lcl_NC_062966.1_prot_XP_047957602.1_4509 or lcl_NC_062966.1_prot_XP_047957603.1_4510 or lcl_NC_062966.1_prot_XP_047957604.1_4511 or lcl_NC_062966.1_prot_XP_047960064.1_128 or lcl_NC_062966.1_prot_XP_047962943.1_6090 or lcl_NC_062969.1_prot_XP_047938256.1_4573

MetaCyc:L-alanine degradation II (to D-lactate)
1. L-alanine:2-oxoglutarate aminotransferase, EC 2.6.1.2
   alpha-Ketoglutarate, 2-Oxoglutarate + L-Alanine <-> Pyruvate + Glutamate  (chloroplast)
   Genes: lcl_NC_062966.1_prot_XP_047957601.1_4508 or lcl_NC_062966.1_prot_XP_047957602.1_4509 or lcl_NC_062966.1_prot_XP_047957603.1_4510 or lcl_NC_062966.1_prot_XP_047957604.1_4511 or lcl_NC_062966.1_prot_XP_047960064.1_128 or lcl_NC_062966.1_prot_XP_047962943.1_6090 or lcl_NC_062969.1_prot_XP_047938256.1_4573
2. L-glutamate:NAD+ oxidoreductase (deaminating), EC 1.4.1.14, 1.4.1.2, 1.4.1.3
   H2O, water + Nicotinamide adenine dinucleotide + Glutamate <-> Nicotinamide adenine dinucleotide - reduced + Ammonia + alpha-Ketoglutarate, 2-Oxoglutarate + H+, proton  (chloroplast)
   Genes: GLT1
   Note: Imported from aragem model, gpr from Uniprot

MetaCyc:L-alanine degradation III
1. L-alanine:2-oxoglutarate aminotransferase, EC 2.6.1.2
   alpha-Ketoglutarate, 2-Oxoglutarate + L-Alanine <-> Pyruvate + Glutamate  (chloroplast)
   Genes: lcl_NC_062966.1_prot_XP_047957601.1_4508 or lcl_NC_062966.1_prot_XP_047957602.1_4509 or lcl_NC_062966.1_prot_XP_047957603.1_4510 or lcl_NC_062966.1_prot_XP_047957604.1_4511 or lcl_NC_062966.1_prot_XP_047960064.1_128 or lcl_NC_062966.1_prot_XP_047962943.1_6090 or lcl_NC_062969.1_prot_XP_047938256.1_4573

MetaCyc:superoxide radicals degradation
1. superoxide:superoxide oxidoreductase, EC 1.15.1.1
   2 H+, proton + 2 Superoxide <-> O2, oxygen + Hydrogen peroxide  (chloroplast)
   Genes: LOC125190425 or LOC125215757
2. hydrogen-peroxide:hydrogen-peroxide oxidoreductase, EC 1.11.1.21, 1.11.1.6
   2 Hydrogen peroxide -> 2 H2O, water + O2, oxygen  (chloroplast)
   Note: Imported from aragem model, gpr from Uniprot

MetaCyc:malate-oxaloacetate shuttle I
1. (S)-malate:NAD+ oxidoreductase, EC 1.1.1.37
   Nicotinamide adenine dinucleotide + Malate <-> Nicotinamide adenine dinucleotide - reduced + Oxaloacetate + H+, proton  (chloroplast)
   Genes: LOC125208839 or LOC125212835

MetaCyc:malate-oxaloacetate shuttle II
1. (S)-malate:NAD+ oxidoreductase, EC 1.1.1.37
   Nicotinamide adenine dinucleotide + Malate <-> Nicotinamide adenine dinucleotide - reduced + Oxaloacetate + H+, proton  (chloroplast)
   Genes: LOC125208839 or LOC125212835
2. (S)-malate:NADP+ oxidoreductase, EC 1.1.1.82
   Nicotinamide adenine dinucleotide phosphate + Malate <-> Nicotinamide adenine dinucleotide phosphate - reduced + Oxaloacetate + H+, proton  (chloroplast)
   Genes: LOC125217479 or lcl_NC_062965.1_prot_XP_047974976.1_3475

MetaCyc:L-aspartate biosynthesis
1. L-Aspartate:2-oxoglutarate aminotransferase, EC 2.6.1.1
   alpha-Ketoglutarate, 2-Oxoglutarate + Aspartate <-> Glutamate + Oxaloacetate  (chloroplast)
   Genes: LOC125213417 or LOC125215801 or lcl_NC_062967.1_prot_XP_047973310.1_284

MetaCyc:L-aspartate degradation I
1. L-Aspartate:2-oxoglutarate aminotransferase, EC 2.6.1.1
   alpha-Ketoglutarate, 2-Oxoglutarate + Aspartate <-> Glutamate + Oxaloacetate  (chloroplast)
   Genes: LOC125213417 or LOC125215801 or lcl_NC_062967.1_prot_XP_047973310.1_284

MetaCyc:L-homoserine biosynthesis
1. ATP:L-aspartate 4-phosphotransferase, EC 2.7.2.4
   Adenosine 5-triphosphate + Aspartate -> Adenosine 5-diphosphate + Aspartyl-4-phosphate  (chloroplast)
   Genes: LOC125213304 or LOC125214511 or lcl_NC_062967.1_prot_XP_047971525.1_1497 or lcl_NC_062967.1_prot_XP_047971526.1_1498 or lcl_NC_062967.1_prot_XP_047971527.1_1496
2. L-Aspartate-4-semialdehyde:NADP+ oxidoreductase (phosphorylating), EC 1.2.1.11
   Nicotinamide adenine dinucleotide phosphate + Orthophosphate + Aspartate 4-semialdehyde <-> Nicotinamide adenine dinucleotide phosphate - reduced + H+, proton + Aspartyl-4-phosphate  (chloroplast)
   Genes: LOC125213948 or LOC125222167

MetaCyc:CMP phosphorylation
1. ATP:CMP phosphotransferase, EC 2.7.4.14, 2.7.4.25
   Adenosine 5-triphosphate + Cytidine 5-monophosphate <-> Adenosine 5-diphosphate + CDP  (chloroplast)
   Genes: A0A699GDF5
   Note: Imported from aragem model, gpr from Uniprot
2. ATP:CDP phosphotransferase, EC 2.7.4.6
   Adenosine 5-triphosphate + CDP -> Adenosine 5-diphosphate + Cytidine triphosphate  (chloroplast)
   Genes: LOC125211145 or LOC125216662

MetaCyc:L-cysteine biosynthesis I
1. acetyl-CoA:L-serine O-acetyltransferase, EC 2.3.1.30
   [FA0705] CoA 2:0 [Acetyl coenzyme A] + Serine -> Coenzyme A + O-Acetyl-L-serine  (chloroplast)
   Genes: LOC125185501 or LOC125212543
2. O3-acetyl-L-serine:hydrogen-sulfide 2-amino-2-carboxyethyltransferase;, EC 2.5.1.47
   Hydrosulfide + O-Acetyl-L-serine -> Acetate + Cysteine  (chloroplast)
   Genes: LOC125201426 or LOC125222370 or LOC125222839 or lcl_NC_062968.1_prot_XP_047980881.1_2728 or lcl_NC_062968.1_prot_XP_047980882.1_2729 or lcl_NC_062968.1_prot_XP_047981635.1_6172 or lcl_NC_062968.1_prot_XP_047981636.1_6173

MetaCyc:L-phenylalanine degradation III
1. L-Phenylalanine:2-oxoglutarate aminotransferase, EC 2.6.1.1, 2.6.1.9
   alpha-Ketoglutarate, 2-Oxoglutarate + Phenylalanine <-> Glutamate + Phenylpyruvate  (chloroplast)
   Genes: lcl_NC_062967.1_prot_XP_047973310.1_284

MetaCyc:glycerol-3-phosphate shuttle
1. sn-Glycerol-3-phosphate:NAD+ 2-oxidoreductase, EC 1.1.1.8
   Nicotinamide adenine dinucleotide - reduced + H+, proton + Dihydroxyacetone phosphate -> Nicotinamide adenine dinucleotide + sn-Glycerol 3-phosphate  (chloroplast)
   Genes: lcl_NC_062969.1_prot_XP_047939108.1_4881 or lcl_NC_062970.1_prot_XP_047950584.1_2716 or lcl_NC_062970.1_prot_XP_047950585.1_2717

MetaCyc:glutathione biosynthesis
1. L-glutamate:L-cysteine gamma-ligase (ADP-forming), EC 6.3.2.2
   Adenosine 5-triphosphate + Glutamate + Cysteine -> Adenosine 5-diphosphate + Orthophosphate + gamma-L-Glutamyl-L-cysteine  (chloroplast)
   Genes: LOC125189142 or LOC125215092
2. gamma-L-glutamyl-L-cysteine:glycine ligase (ADP-forming), EC 6.3.2.3
   Adenosine 5-triphosphate + Glycine + gamma-L-Glutamyl-L-cysteine -> Adenosine 5-diphosphate + Orthophosphate + Glutathione + 2 H+, proton  (chloroplast)
   Genes: GSH2
   Note: Imported from aragem model, gpr from Uniprot

MetaCyc:beta-alanine biosynthesis II
1. Propanoate:CoA ligase (AMP-forming), EC 6.2.1.1
   Adenosine 5-triphosphate + Coenzyme A + 4 H+, proton + Propanoate -> Diphosphate, Pyrophosphate + Adenosine 5-monophosphate + Propanoyl-CoA  (chloroplast)
   Genes: lcl_NC_062965.1_prot_XP_047979740.1_6175

MetaCyc:L-leucine degradation I
1. L-Leucine:2-oxoglutarate aminotransferase, EC 2.6.1.42
   alpha-Ketoglutarate, 2-Oxoglutarate + L-Leucine <-> Glutamate + 4-Methyl-2-oxopentanoate  (chloroplast)
   Genes: LOC125202709

MetaCyc:mevalonate pathway I (eukaryotes and bacteria)
1. isopentenyl-diphosphate Delta3-Delta2-isomerase, EC 5.3.3.2
   [PR0101] Isopentenyl_diphosphate <-> Dimethylallyl_diphosphate  (chloroplast)
   Genes: LOC125186064 or lcl_NC_062969.1_prot_XP_047938337.1_4928

MetaCyc:adenosine deoxyribonucleotides de novo biosynthesis I
1. ATP:dADP phosphotransferase, EC 2.7.4.6
   Adenosine 5-triphosphate + dADP -> Adenosine 5-diphosphate + dATP  (chloroplast)
   Genes: LOC125211145 or LOC125216662

MetaCyc:purine deoxyribonucleosides salvage
1. ATP:dADP phosphotransferase, EC 2.7.4.6
   Adenosine 5-triphosphate + dADP -> Adenosine 5-diphosphate + dATP  (chloroplast)
   Genes: LOC125211145 or LOC125216662
2. ATP:dGDP phosphotransferase, EC 2.7.4.6
   Adenosine 5-triphosphate + H+, proton + dGDP -> Adenosine 5-diphosphate + dGTP  (chloroplast)
   Genes: NDPK3 or NDPK2 or AT4G23900

MetaCyc:photosynthesis light reactions I (plastocyanin)
1. Ferredoxin:NADP+ oxidoreductase, EC 1.18.1.2
   Nicotinamide adenine dinucleotide phosphate + H+, proton + 2 Reduced ferredoxin <-> Nicotinamide adenine dinucleotide phosphate - reduced + 2 Oxidized ferredoxin  (chloroplast)
   Genes: FNR2 and lcl_NC_062965.1_prot_XP_047977021.1_1822

MetaCyc:L-valine degradation I
1. L-Valine:2-oxoglutarate aminotransferase, EC 2.6.1.42
   alpha-Ketoglutarate, 2-Oxoglutarate + L-Valine <-> Glutamate + 3-Methyl-2-oxobutanoate  (chloroplast)
   Genes: LOC125202709

MetaCyc:L-citrulline degradation
1. ATP:carbamate phosphotransferase, EC 6.3.5.5
   Adenosine 5-triphosphate + Carbamate <-> Adenosine 5-diphosphate + H+, proton + Carbamoyl phosphate  (chloroplast)
   Genes: LOC125190754 or lcl_NC_062968.1_prot_XP_047975028.1_3039 or lcl_NC_062968.1_prot_XP_047979189.1_1509
2. Carbamoyl-phosphate:L-ornithine carbamoyltransferase, EC 2.1.3.3
   L-Ornithine + Carbamoyl phosphate <-> Orthophosphate + L-Citrulline  (chloroplast)
   Genes: LOC125186235 or LOC125195687 or lcl_NC_062969.1_prot_XP_047941002.1_646

MetaCyc:UMP biosynthesis I
1. CBP synthase, EC 6.3.5.5
   H2O, water + 2 Adenosine 5-triphosphate + Glutamine + Bicarbonate -> 2 Adenosine 5-diphosphate + Orthophosphate + Glutamate + 2 H+, proton + Carbamoyl phosphate  (chloroplast)
   Genes: (lcl_NC_062968.1_prot_XP_047975028.1_3039 or lcl_NC_062968.1_prot_XP_047979189.1_1509) and CARA
2. carbamoyl-phosphate:L-aspartate carbamoyltransferase, EC 2.1.3.2
   Aspartate + Carbamoyl phosphate -> Orthophosphate + H+, proton + N-Carbamoyl-L-aspartate  (chloroplast)
   Genes: LOC125196118 or LOC125211656 or lcl_NC_062967.1_prot_XP_047967504.1_2452 or lcl_NC_062967.1_prot_XP_047967505.1_2453 or lcl_NC_062970.1_prot_XP_047950455.1_4167

MetaCyc:L-threonine biosynthesis
1. H-Ser kinase, EC 2.7.1.39
   Adenosine 5-triphosphate + Homoserine -> Adenosine 5-diphosphate + H+, proton + O-Phosphohomoserine  (chloroplast)
   Genes: LOC125195653 or LOC125212206
2. O-phospho-L-homoserine phosphate-lyase (adding water;L-threonine-forming), EC 4.2.3.1
   H2O, water + O-Phosphohomoserine -> Orthophosphate + L-Threonine  (chloroplast)
   Genes: LOC125196193 or LOC125205741 or lcl_NC_062966.1_prot_XP_047960788.1_3549

Fatty acid metabolism
1. malonyl-CoA:[acyl-carrier-protein] S-malonyltransferase, EC 2.3.1.39, 2.3.1.85, 2.3.1.86, 2.3.1.-
   [FA0705] CoA 3:1;O2 [Malonyl-Coenzyme A] + holo-[acyl-carrier-protein] <-> Coenzyme A + Malonyl-acyl-carrier-protein  (chloroplast)

MetaCyc:3-dehydroquinate biosynthesis I
1. Phosphoenolpyruvate:D-erythrose-4-phosphate C-(1-carboxyvinyl)transferase (phosphate hydrolysing, 2-carboxy-2-oxoethyl-forming), EC 2.5.1.54
   H2O, water + Phosphoenolpyruvate + Erythrose 4-phosphate <-> Orthophosphate + 3-Deoxy-D-arabino-heptulosonate-7-phosphate  (chloroplast)
   Genes: LOC125200762 or LOC125213183 or LOC125213467 or lcl_NC_062965.1_prot_XP_047954479.1_5499 or lcl_NC_062967.1_prot_XP_047969535.1_1975 or lcl_NC_062967.1_prot_XP_047969986.1_2807
2. 2-Dehydro-3-deoxy-D-arabino-heptonate 7-phosphate phosphate-lyase (cyclyzing), EC 4.2.3.4
   3-Deoxy-D-arabino-heptulosonate-7-phosphate -> Orthophosphate + 3-Dehydroquinate  (chloroplast)
   Genes: LOC125223149 or lcl_NC_062965.1_prot_XP_047982114.1_1835

MetaCyc:L-isoleucine degradation I
1. L-Isoleucine:2-oxoglutarate aminotransferase, EC 2.6.1.42
   alpha-Ketoglutarate, 2-Oxoglutarate + H+, proton + L-Isoleucine <-> Glutamate + (S)-3-Methyl-2-oxopentanoic acid  (chloroplast)
   Genes: LOC125202709

MetaCyc:UDP-N-acetyl-D-glucosamine biosynthesis II
1. alpha-D-Glucose 6-phosphate ketol-isomerase, EC 5.3.1.9
   alpha-D-Glucose 6-phosphate <-> D-Fructose 6-phosphate  (chloroplast)
   Genes: lcl_NC_062966.1_prot_XP_047961992.1_4663

MetaCyc:sucrose degradation III (sucrose invertase)
1. alpha-D-Glucose 6-phosphate ketol-isomerase, EC 5.3.1.9
   alpha-D-Glucose 6-phosphate <-> D-Fructose 6-phosphate  (chloroplast)
   Genes: lcl_NC_062966.1_prot_XP_047961992.1_4663

MetaCyc:gallate biosynthesis
1. 3-dehydroquinate hydro-lyase, EC 4.2.1.10
   3-Dehydroquinate <-> H2O, water + 3-Dehydroshikimate  (chloroplast)

MetaCyc:L-proline biosynthesis I (from L-glutamate)
1. (spontaneous)
   L-glutamic <-> H2O, water + H+, proton + (S)-1-pyrroline-5-carboxylate  (chloroplast)

MetaCyc:L-proline biosynthesis III (from L-ornithine)
1. (spontaneous)
   L-glutamic <-> H2O, water + H+, proton + (S)-1-pyrroline-5-carboxylate  (chloroplast)
2. L-ornithine:2-oxo-acid aminotransferase, EC 2.6.1.13
   alpha-Ketoglutarate, 2-Oxoglutarate + L-Ornithine + H+, proton <-> Glutamate + L-glutamic  (chloroplast)
   Genes: GRMZM2G119583_T02.CDS or GRMZM2G119583_T01.CDS or GRMZM2G005973_T01.CDS
   Note: Evidence and GPR from Uniprot or BRENDA

MetaCyc:L-proline degradation I
1. (spontaneous)
   L-glutamic <-> H2O, water + H+, proton + (S)-1-pyrroline-5-carboxylate  (chloroplast)

MetaCyc:beta-carotene biosynthesis
1. carotenoid beta-end group lyase (decyclizing), EC 5.5.1.19
   Lycopene -> gamma-carotene  (chloroplast)
   Genes: LOC125218309 or lcl_NC_062969.1_prot_XP_047939068.1_2972
2. carotenoid beta-end group lyase (decyclizing), EC 5.5.1.19
   gamma-carotene -> beta-Carotene  (chloroplast)
   Genes: LOC125218309 or lcl_NC_062969.1_prot_XP_047939068.1_2972

MetaCyc:violaxanthin, antheraxanthin and zeaxanthin interconversion
1. zeaxanthin,NADH:oxygen oxidoreductase, EC 1.14.15.21
   O2, oxygen + 2 H+, proton + 2 Reduced ferredoxin + Zeaxanthin -> H2O, water + 2 Oxidized ferredoxin + Antheraxanthin  (chloroplast)
   Genes: LOC125200678 or LOC125212885
2. zeaxanthin,NADH:oxygen oxidoreductase, EC 1.14.15.21
   O2, oxygen + 2 H+, proton + 2 Reduced ferredoxin + Antheraxanthin -> H2O, water + 2 Oxidized ferredoxin + Violaxanthin  (chloroplast)
   Genes: LOC125200678 or LOC125212885

MetaCyc:neoxanthin biosynthesis
1. violaxanthin-neoxanthin isomerase (epoxide-opening), EC 5.3.99.9
   Violaxanthin <-> neoxanthin  (chloroplast)
2. rxn04758, EC 1.14.15.24
   neoxanthin <-> 9'-cis-Neoxanthin  (chloroplast)
   Genes: lcl_NC_062966.1_prot_XP_047958332.1_2366 or lcl_NC_062967.1_prot_XP_047973138.1_5491 or lcl_NC_062967.1_prot_XP_047973807.1_966

MetaCyc:abscisic acid biosynthesis
1. 9'-cis-Neoxanthin:9-cis-epoxycarotenoid dioxygenase, EC 1.13.11.51
   O2, oxygen + 9'-cis-Neoxanthin <-> Xanthoxin + C25-Allenic-apo-aldehyde  (chloroplast)
   Genes: LOC125192637 or LOC125208296 or LOC125214306

MetaCyc:zeaxanthin biosynthesis
1. beta-carotene,reduced ferredoxin [iron-sulfur] cluster:oxygen 3-oxidoreductase, EC 1.14.15.24
   O2, oxygen + 2 H+, proton + 2 Reduced ferredoxin + beta-Carotene -> H2O, water + 2 Oxidized ferredoxin + beta-Cryptoxanthin  (chloroplast)
   Genes: lcl_NC_062966.1_prot_XP_047958332.1_2366 or lcl_NC_062967.1_prot_XP_047973138.1_5491 or lcl_NC_062967.1_prot_XP_047973807.1_966
2. beta-cryptoxanthin,reduced ferredoxin [iron-sulfur] cluster:oxygen 3-oxidoreductase, EC 1.14.15.24
   O2, oxygen + 2 H+, proton + 2 Reduced ferredoxin + beta-Cryptoxanthin -> H2O, water + 2 Oxidized ferredoxin + Zeaxanthin  (chloroplast)
   Genes: lcl_NC_062966.1_prot_XP_047958332.1_2366 or lcl_NC_062967.1_prot_XP_047973138.1_5491 or lcl_NC_062967.1_prot_XP_047973807.1_966

MetaCyc:GDP-alpha-D-glucose biosynthesis
1. Phosphoglucomutase, EC 5.4.2.2
   beta-D-glucose 6-phosphate <-> Glucose 1-phosphate  (chloroplast)
   Genes: LOC125214301 or lcl_NC_062967.1_prot_XP_047971213.1_5424 or lcl_NC_062967.1_prot_XP_047971214.1_5425 or lcl_NC_062967.1_prot_XP_047971386.1_8127 or lcl_NC_062967.1_prot_XP_047971387.1_8128 or lcl_NC_062968.1_prot_XP_047982514.1_937 or lcl_NC_062968.1_prot_XP_047982515.1_938 or lcl_NC_062968.1_prot_XP_047982516.1_939
2. alpha-D-glucose 1,6-phosphomutase, EC 5.4.2.2
   2 H+, proton + Glucose 1-phosphate <-> D-Glucose 6-phosphate  (chloroplast)
   Genes: LOC125214301 or lcl_NC_062967.1_prot_XP_047971213.1_5424 or lcl_NC_062967.1_prot_XP_047971214.1_5425

MetaCyc:UDP-alpha-D-glucose biosynthesis
1. Phosphoglucomutase, EC 5.4.2.2
   beta-D-glucose 6-phosphate <-> Glucose 1-phosphate  (chloroplast)
   Genes: LOC125214301 or lcl_NC_062967.1_prot_XP_047971213.1_5424 or lcl_NC_062967.1_prot_XP_047971214.1_5425 or lcl_NC_062967.1_prot_XP_047971386.1_8127 or lcl_NC_062967.1_prot_XP_047971387.1_8128 or lcl_NC_062968.1_prot_XP_047982514.1_937 or lcl_NC_062968.1_prot_XP_047982515.1_938 or lcl_NC_062968.1_prot_XP_047982516.1_939
2. alpha-D-glucose 1,6-phosphomutase, EC 5.4.2.2
   2 H+, proton + Glucose 1-phosphate <-> D-Glucose 6-phosphate  (chloroplast)
   Genes: LOC125214301 or lcl_NC_062967.1_prot_XP_047971213.1_5424 or lcl_NC_062967.1_prot_XP_047971214.1_5425

MetaCyc:dTDP-beta-L-rhamnose biosynthesis
1. Phosphoglucomutase, EC 5.4.2.2
   beta-D-glucose 6-phosphate <-> Glucose 1-phosphate  (chloroplast)
   Genes: LOC125214301 or lcl_NC_062967.1_prot_XP_047971213.1_5424 or lcl_NC_062967.1_prot_XP_047971214.1_5425 or lcl_NC_062967.1_prot_XP_047971386.1_8127 or lcl_NC_062967.1_prot_XP_047971387.1_8128 or lcl_NC_062968.1_prot_XP_047982514.1_937 or lcl_NC_062968.1_prot_XP_047982515.1_938 or lcl_NC_062968.1_prot_XP_047982516.1_939
2. alpha-D-glucose 1,6-phosphomutase, EC 5.4.2.2
   2 H+, proton + Glucose 1-phosphate <-> D-Glucose 6-phosphate  (chloroplast)
   Genes: LOC125214301 or lcl_NC_062967.1_prot_XP_047971213.1_5424 or lcl_NC_062967.1_prot_XP_047971214.1_5425

MetaCyc:ascorbate glutathione cycle
1. L-ascorbate peroxidase, EC 1.11.1.11
   Hydrogen peroxide + 2 Ascorbate -> 2 H2O, water + 2 Monodehydroascorbate  (chloroplast)
   Genes: LOC125207187 or lcl_NC_062966.1_prot_XP_047962382.1_3792

MetaCyc:CO2 fixation into oxaloacetate (anaplerotic)
1. carbonate hydro-lyase (carbon-dioxide-forming), EC 4.2.1.1
   H+, proton + Bicarbonate <-> H2O, water + CO2, carbon dioxide  (chloroplast)
   Genes: LOC125200540 or LOC125205695

MetaCyc:cyanate degradation
1. carbonate hydro-lyase (carbon-dioxide-forming), EC 4.2.1.1
   H+, proton + Bicarbonate <-> H2O, water + CO2, carbon dioxide  (chloroplast)
   Genes: LOC125200540 or LOC125205695

MetaCyc:sulfate activation for sulfonation
1. ATP sulfurylase, EC 2.7.7.4
   Adenosine 5-triphosphate + Sulfate + H+, proton -> Diphosphate, Pyrophosphate + Adenosine 5-phosphosulfate  (chloroplast)
   Genes: LOC125194414 or LOC125202787 or lcl_NC_062965.1_prot_XP_047957205.1_786 or lcl_NC_062970.1_prot_XP_047948567.1_5518
2. ATP:adenylylsulfate 3'-phosphotransferase, EC 2.7.1.25
   Adenosine 5-triphosphate + 3 H+, proton + Adenosine 5-phosphosulfate -> Adenosine 5-diphosphate + 3'-Phosphoadenylyl sulfate  (chloroplast)
   Genes: APK or APK4 or AKN2
   Note: Imported from aragem model, gpr from Uniprot

UMP synthesis
1. CBP synthase, EC 6.3.5.5
   H2O, water + 2 Adenosine 5-triphosphate + Glutamine + Bicarbonate -> 2 Adenosine 5-diphosphate + Orthophosphate + Glutamate + 2 H+, proton + Carbamoyl phosphate  (chloroplast)
   Genes: (lcl_NC_062968.1_prot_XP_047975028.1_3039 or lcl_NC_062968.1_prot_XP_047979189.1_1509) and CARA

MetaCyc:L-glutamine biosynthesis I
1. Gln synthetase, EC 6.3.1.2
   Adenosine 5-triphosphate + Ammonia + Glutamate -> Adenosine 5-diphosphate + Orthophosphate + Glutamine + H+, proton  (chloroplast)
   Genes: LOC125222952 or lcl_NC_062965.1_prot_XP_047955319.1_1778 or lcl_NC_062967.1_prot_XP_047968488.1_4141 or lcl_NC_062967.1_prot_XP_047970944.1_9348 or lcl_NC_062967.1_prot_XP_047970945.1_9347 or lcl_NC_062968.1_prot_XP_047981815.1_7925 or lcl_NC_062968.1_prot_XP_047981816.1_7926 or lcl_NC_062970.1_prot_XP_047950618.1_4275

glutamine synthesis
1. Gln synthetase, EC 6.3.1.2
   Adenosine 5-triphosphate + Ammonia + Glutamate -> Adenosine 5-diphosphate + Orthophosphate + Glutamine + H+, proton  (chloroplast)
   Genes: LOC125222952 or lcl_NC_062965.1_prot_XP_047955319.1_1778 or lcl_NC_062967.1_prot_XP_047968488.1_4141 or lcl_NC_062967.1_prot_XP_047970944.1_9348 or lcl_NC_062967.1_prot_XP_047970945.1_9347 or lcl_NC_062968.1_prot_XP_047981815.1_7925 or lcl_NC_062968.1_prot_XP_047981816.1_7926 or lcl_NC_062970.1_prot_XP_047950618.1_4275

THF recycling
1. For dehydrogenase, EC 1.2.1.2
   Nicotinamide adenine dinucleotide - reduced + CO2, carbon dioxide <-> Nicotinamide adenine dinucleotide + Formate  (chloroplast)
   Genes: lcl_NC_062965.1_prot_XP_047953245.1_2139
2. For-THF ligase, EC 6.3.4.3
   Adenosine 5-triphosphate + Formate + 5,6,7,8-Tetrahydrofolate -> Adenosine 5-diphosphate + Orthophosphate + 10-Formyltetrahydrofolate  (chloroplast)
   Genes: lcl_NC_062967.1_prot_XP_047969947.1_5962

MetaCyc:NADP biosynthesis
1. NAD kinase, EC 2.7.1.23
   Adenosine 5-triphosphate + Nicotinamide adenine dinucleotide -> Nicotinamide adenine dinucleotide phosphate + Adenosine 5-diphosphate + H+, proton  (chloroplast)
   Genes: LOC125218629

NADP synthesis
1. NAD kinase, EC 2.7.1.23
   Adenosine 5-triphosphate + Nicotinamide adenine dinucleotide -> Nicotinamide adenine dinucleotide phosphate + Adenosine 5-diphosphate + H+, proton  (chloroplast)
   Genes: LOC125218629

MetaCyc:nitrate reduction II (assimilatory)
1. Fd-NO2 reductase, EC 1.7.7.1
   8 H+, proton + Nitrite + 6 Reduced ferredoxin -> 2 H2O, water + Ammonia + 6 Oxidized ferredoxin  (chloroplast)
   Genes: LOC125220205

nitrate assimilation
1. Fd-NO2 reductase, EC 1.7.7.1
   8 H+, proton + Nitrite + 6 Reduced ferredoxin -> 2 H2O, water + Ammonia + 6 Oxidized ferredoxin  (chloroplast)
   Genes: LOC125220205

pyrophosphate recycling
1. inorganic PPiase, EC 3.6.1.1
   H2O, water + Diphosphate, Pyrophosphate -> 2 Orthophosphate + H+, proton  (chloroplast)
   Genes: lcl_NC_062970.1_prot_XP_047946715.1_2344

NAD synthesis
1. Quinolinate synthase, EC 2.5.1.72
   Dihydroxyacetone phosphate + iminoaspartate -> 2 H2O, water + Orthophosphate + H+, proton + quinolinate  (chloroplast)
2. quinolinic acid phosphoribosyltransferase, EC 2.4.2.19
   2 H+, proton + 5-Phosphoribosyl 1-pyrophosphate + quinolinate -> CO2, carbon dioxide + Diphosphate, Pyrophosphate + Nicotinic acid ribonucleotide  (chloroplast)

PRPP synthesis
1. R5P diphosphokinase, EC 2.7.6.1
   Adenosine 5-triphosphate + D-Ribose 5-phosphate -> Adenosine 5-monophosphate + H+, proton + 5-Phosphoribosyl 1-pyrophosphate  (chloroplast)
   Genes: LOC125192322 or LOC125201839 or LOC125208899 or LOC125217787 or lcl_NC_062965.1_prot_XP_047956062.1_890 or lcl_NC_062965.1_prot_XP_047956070.1_889 or lcl_NC_062967.1_prot_XP_047964371.1_8447 or lcl_NC_062967.1_prot_XP_047964372.1_8448 or lcl_NC_062967.1_prot_XP_047964373.1_8450 or lcl_NC_062967.1_prot_XP_047964374.1_8451 or lcl_NC_062967.1_prot_XP_047964375.1_8452 or lcl_NC_062967.1_prot_XP_047964376.1_8453 or lcl_NC_062967.1_prot_XP_047964377.1_8449 or lcl_NC_062970.1_prot_XP_047945821.1_5176

pyruvate decarboxylation
1. Pyr dehydrogenase, EC 1.2.4.1
   (R)-N6-lipoyl-L-lysyl-[protein] + 2-(alpha-Hydroxyethyl)thiamine diphosphate -> ThPP, Thiamine pyrophosphate + (R)-N6-(S8-acetyldihydrolipoyl)-L-lysine residue  (chloroplast)
   Genes: LOC125188973 or LOC125196267 or LOC125197323 or LOC125202643 or LOC125208933 or lcl_NC_062965.1_prot_XP_047957050.1_2798 or lcl_NC_062967.1_prot_XP_047964423.1_8487 or lcl_NC_062969.1_prot_XP_047942065.1_1607 or lcl_NC_062970.1_prot_XP_047950672.1_6121 or lcl_NC_062970.1_prot_XP_047952014.1_3018
2. DHL acetyltransferase, EC 2.3.1.12
   Coenzyme A + (R)-N6-(S8-acetyldihydrolipoyl)-L-lysine residue <-> [FA0705] CoA 2:0 [Acetyl coenzyme A] + (R)-N6-dihydrolipoyl-L-lysyl-(protein)  (chloroplast)
   Genes: LOC125207387

MetaCyc:UDP-alpha-D-galactose biosynthesis
1. UDPG epimerase, EC 5.1.3.2
   UDP-Glucose <-> UDP-alpha-D-galactose  (chloroplast)

UDP-galactose synthesis
1. UDPG epimerase, EC 5.1.3.2
   UDP-Glucose <-> UDP-alpha-D-galactose  (chloroplast)

lysophosphatidic acid synthesis, chloroplast
1. glycerol 3-phosphate acyltransferase, EC 2.3.1.15
   sn-Glycerol 3-phosphate [chloroplast] + [FA0706] 16:0-acp [Hexadecanoyl-[acyl-carrier-protein]] [chloroplast] -> holo-[acyl-carrier-protein] [chloroplast] + [GP1005] LPA(16:0/0:0) [chloroplastMembrane]
   Genes: LOC125214421 or LOC125221688
   Evidence: PMID 16774646
2. glycerol 3-phosphate acyltransferase, EC 2.3.1.15
   sn-Glycerol 3-phosphate [chloroplast] + [FA0706] 18:1(9Z)-acp [Oleoyl-(acyl-carrier-protein)] [chloroplast] -> holo-[acyl-carrier-protein] [chloroplast] + [GP1005] LPA(18:1(9Z)/0:0), prokaryotic [chloroplastMembrane]
   Genes: LOC125214421 or LOC125221688
   Evidence: PMID 16774646

phosphatidic acid synthesis, chloroplast
1. 1-acyl-sn-glycerol-3-phosphate acyltransferase, EC 2.3.1.n4
   [FA0706] 16:0-acp [Hexadecanoyl-[acyl-carrier-protein]] [chloroplast] + [GP1005] LPA(16:0/0:0) [chloroplastMembrane] -> holo-[acyl-carrier-protein] [chloroplast] + [GP1001] PA(16:0/16:0) [chloroplastMembrane]
   Evidence: PMID 15169931
2. 1-acyl-sn-glycerol-3-phosphate acyltransferase, EC 2.3.1.n4
   [FA0706] 16:0-acp [Hexadecanoyl-[acyl-carrier-protein]] [chloroplast] + [GP1005] LPA(18:1(9Z)/0:0), prokaryotic [chloroplastMembrane] -> holo-[acyl-carrier-protein] [chloroplast] + [GP1001] PA(18:1(9Z)/16:0), prokaryotic [chloroplastMembrane]
   Evidence: PMID 15169931

galactolipid synthesis, eukaryotic pathway
1. monogalactosyldiacylglycerol synthase, EC 2.4.1.46
   UDP-alpha-D-galactose [chloroplast] + [GL0201] DG(18:2(9Z,12Z)/18:2(9Z,12Z)) [chloroplastMembrane] -> Uridine diphosphate [chloroplast] + H+, proton [chloroplast] + [GL0501] MGDG(18:2(9Z,12Z)/18:2(9Z,12Z)) [chloroplastMembrane]
   Evidence: PMID 11553816
2. sn-2 acyl-lipid omega-3 desaturase, chloroplastic, EC 1.14.19.35
   O2, oxygen [chloroplast] + 2 H+, proton [chloroplast] + 2 Reduced ferredoxin [chloroplast] + [GL0501] MGDG(18:2(9Z,12Z)/18:2(9Z,12Z)) [chloroplastMembrane] -> 2 H2O, water [chloroplast] + 2 Oxidized ferredoxin [chloroplast] + [GL0501] MGDG(18:2(9Z,12Z)_18:3(9Z,12Z,15Z)) [chloroplastMembrane]
   Evidence: PMID 15545277

CDP-diacylglycerol synthesis, chloroplast
1. CDP-diacylglycerol synthase, EC 2.7.7.41
   Cytidine triphosphate [chloroplast] + H+, proton [chloroplast] + [GP1001] PA(18:1(9Z)/16:0), prokaryotic [chloroplastMembrane] -> Diphosphate, Pyrophosphate [chloroplast] + [GP1301] CDP-DG(18:1(9Z)/16:0), prokaryotic [chloroplastMembrane]

phosphatidylglycerol synthesis, chloroplast
1. phosphatidylglycerol-phosphate phosphatase, EC 3.1.3.27
   H2O, water [chloroplast] + [GP0501] PGP(18:1(9Z)/16:0), prokaryotic [chloroplastMembrane] -> Orthophosphate [chloroplast] + [GP0401] PG(18:1(9Z)/16:0), prokaryotic [chloroplastMembrane]

phosphatidylglycerophosphate synthesis, chloroplast
1. phosphatidylglycerol-phosphate synthase, EC 2.7.8.5
   sn-Glycerol 3-phosphate [chloroplast] + [GP1301] CDP-DG(18:1(9Z)/16:0), prokaryotic [chloroplastMembrane] -> Cytidine 5-monophosphate [chloroplast] + H+, proton [chloroplast] + [GP0501] PGP(18:1(9Z)/16:0), prokaryotic [chloroplastMembrane]

MetaCyc:sulfoquinovosyl diacylglycerol biosynthesis
1. UDP-sulfoquinovose synthase, EC 3.13.1.1
   UDP-Glucose + H+, proton + Sulfite -> H2O, water + UDP-6-sulfoquinovose  (chloroplast)
   Genes: LOC125213940

sulfolipid synthesis, prokaryotic pathway
1. sulfoquinovosyl transferase, EC 2.4.1.-
   UDP-6-sulfoquinovose [chloroplast] + [GL0201] DG(18:1(9Z)/16:0), prokaryotic [chloroplastMembrane] -> Uridine diphosphate [chloroplast] + H+, proton [chloroplast] + [GL0501] SQDG(18:1(9Z)/16:0), prokaryotic [chloroplastMembrane]

lipid remodeling, heat shock stress
1. heat Inducible Lipase, EC 3.1.1.-
   H2O, water [chloroplast] + [GL0501] MGDG(18:2(9Z,12Z)_18:3(9Z,12Z,15Z)) [chloroplastMembrane] -> H+, proton [chloroplast] + [FA0101] FA 18:3(9Z,12Z,15Z) [chloroplastMembrane] + [GL0401] MGMG(0:0/18:2(9Z,12Z)) [chloroplast]

MetaCyc:alpha-linolenate metabolites biosynthesis
1. 13-lipoperoxidase, EC 1.13.11.12
   O2, oxygen [chloroplast] + [FA0101] FA 18:3(9Z,12Z,15Z) [chloroplastMembrane] -> [FA0200] FA 18:3;O2 [(9Z,11E,15Z)-(13S)-Hydroperoxyoctadeca-9,11,15-trienoate] [chloroplastMembrane]
   Genes: LOC125207176

MetaCyc:jasmonic acid biosynthesis
1. 13-lipoperoxidase, EC 1.13.11.12
   O2, oxygen [chloroplast] + [FA0101] FA 18:3(9Z,12Z,15Z) [chloroplastMembrane] -> [FA0200] FA 18:3;O2 [(9Z,11E,15Z)-(13S)-Hydroperoxyoctadeca-9,11,15-trienoate] [chloroplastMembrane]
   Genes: LOC125207176

MetaCyc:traumatin and (Z)-3-hexen-1-yl acetate biosynthesis
1. 13-lipoperoxidase, EC 1.13.11.12
   O2, oxygen [chloroplast] + [FA0101] FA 18:3(9Z,12Z,15Z) [chloroplastMembrane] -> [FA0200] FA 18:3;O2 [(9Z,11E,15Z)-(13S)-Hydroperoxyoctadeca-9,11,15-trienoate] [chloroplastMembrane]
   Genes: LOC125207176

oxylipin metabolism
1. 13-lipoperoxidase, EC 1.13.11.12
   O2, oxygen [chloroplast] + [FA0101] FA 18:3(9Z,12Z,15Z) [chloroplastMembrane] -> [FA0200] FA 18:3;O2 [(9Z,11E,15Z)-(13S)-Hydroperoxyoctadeca-9,11,15-trienoate] [chloroplastMembrane]
   Genes: LOC125207176